One subsystem of Geobacillus_kaustophilus_HTA426_SEED_model (yw595/SEED), a genome-scale metabolic model of Geobacillus kaustophilus HTA426: 5 reactions and 5 genes.

- ATP + Sulfate + H+ <-> PPi + APS in the cytosol. ATP:sulfate adenylyltransferase (EC 2.7.7.4), encoded by peg.1906.
- ATP + APS <-> ADP + 3-phosphoadenylylsulfate in the cytosol. ATP:adenylylsulfate 3'-phosphotransferase (EC 2.7.1.25), encoded by peg.1905.
- 3-phosphoadenylylsulfate + trdrd -> Adenosine 3-5-bisphosphate + Sulfite + trdox in the cytosol. adenosine 3',5'-bisphosphate,sulfite:oxidized-thioredoxin oxidoreductase (EC 1.8.4.8), encoded by peg.1907.
- 3 NADPH + 4 H+ + Sulfite -> 3 H2O + 3 NADP + H2S in the cytosol. hydrogen-sulfide:NADP+ oxidoreductase (EC 1.8.2.2), encoded by peg.258 and peg.259.
- APS + trdrd -> AMP + Sulfite + trdox in the cytosol. APSPTi (EC 1.8.4.10), encoded by peg.1907.

Subsystem: Inorganic Sulfur Assimilation